# Tryptophan metabolism - Halomonas sp. DN3
KEGG pathway hadn00380
Organism: Halomonas sp. DN3 (Prokaryotes > Bacteria > other Gammaproteobacteria > Halomonas)
Derived from the reference map by orthology, which does not show that the pathway is active here.
Only part of this genome's gene assignments is listed here.
Class: Metabolism > Amino acid metabolism

Reactions:
Indole-3-acetaldehyde => Indole-3-acetate. Indole-3-acetaldehyde + NAD+ + H2O <=> Indole-3-acetate + NADH + H+ (R02678, EC 1.2.1.3). Catalysed by aldehyde dehydrogenase (NAD+): NKF27_01650.
2-Oxoadipate => Glutaryl-CoA. 2-Oxoadipate + CoA + NAD+ <=> Glutaryl-CoA + CO2 + NADH + H+ (R01933, EC 1.2.1.-). Catalysed by 2-oxoglutarate dehydrogenase E2 component (dihydrolipoamide succinyltransferase): odhB (NKF27_14265).
Crotonoyl-CoA => (S)-3-Hydroxybutanoyl-CoA. (S)-3-Hydroxybutanoyl-CoA <=> Crotonoyl-CoA + H2O (R03026, EC 4.2.1.17). Catalysed by 3-hydroxyacyl-CoA dehydrogenase / enoyl-CoA hydratase / 3-hydroxybutyryl-CoA epimerase / enoyl-CoA isomerase: fadB (NKF27_14375).
(S)-3-Hydroxybutanoyl-CoA => Acetoacetyl-CoA. (S)-3-Hydroxybutanoyl-CoA + NAD+ <=> Acetoacetyl-CoA + NADH + H+ (R01975, EC 1.1.1.35). Catalysed by 3-hydroxyacyl-CoA dehydrogenase / enoyl-CoA hydratase / 3-hydroxybutyryl-CoA epimerase / enoyl-CoA isomerase: fadB.
5-Hydroxyindoleacetaldehyde => 5-Hydroxyindoleacetate. 5-Hydroxyindoleacetaldehyde + NAD+ + H2O <=> 5-Hydroxyindoleacetate + H+ + NADH (R04903, EC 1.2.1.3). Catalysed by aldehyde dehydrogenase (NAD+): NKF27_01650.
